One subsystem of AGORA2 Myroides odoratimimus CCUG 10230, a genome-scale metabolic model of Myroides odoratimimus CCUG 10230, version 2.01: 16 reactions and 16 genes.
Reactions are grouped by the subsystem they have in other AGORA2 strains.

- ATP + 5-Phospho-alpha-D-ribose 1-diphosphate => Diphosphate + 1-(5-Phosphoribosyl)-ATP in the cytoplasm. ATP phosphoribosyltransferase (EC 2.4.2.17), encoded by HMPREF9712_RS12665.
- H2O + 1-(5-Phosphoribosyl)-ATP => H+ + Diphosphate + 1-(5-Phosphoribosyl)-AMP in the cytoplasm. phosphoribosyl-ATP pyrophosphatase (EC 3.6.1.31), encoded by HMPREF9712_RS12630 and HMPREF9712_RS12630.
- H2O + 1-(5-Phosphoribosyl)-AMP => 1-(5-Phosphoribosyl)-5-[(5-phosphoribosylamino)methylideneamino]imidazole-4-carboxamide in the cytoplasm. phosphoribosyl-AMP cyclohydrolase (EC 3.5.4.19), encoded by HMPREF9712_RS12630 and HMPREF9712_RS12630.
- 1-(5-Phosphoribosyl)-5-[(5-phosphoribosylamino)methylideneamino]imidazole-4-carboxamide <=> 5-[(5-phospho-1-deoxyribulos-1-ylamino)methylideneamino]-1-(5-phosphoribosyl)imidazole-4-carboxamide in the cytoplasm. 1-(5-phosphoribosyl)-5-[(5-phosphoribosylamino)methylideneamino)imidazole-4-carboxamide isomerase (EC 5.3.1.16), encoded by HMPREF9712_RS12640.
- L-glutamine + 5-[(5-phospho-1-deoxyribulos-1-ylamino)methylideneamino]-1-(5-phosphoribosyl)imidazole-4-carboxamide => 5-Amino-1-(5-Phospho-D-ribosyl)imidazole-4-carboxamide + D-erythro-1-(Imidazol-4-yl)glycerol 3-phosphate + L-glutamate + H+ in the cytoplasm. Imidazole-glycerol-3-phosphate synthase (EC 2.4.2.-), encoded by HMPREF9712_RS12635 and HMPREF9712_RS12645.
- D-erythro-1-(Imidazol-4-yl)glycerol 3-phosphate => H2O + 3-(Imidazol-4-yl)-2-oxopropyl phosphate in the cytoplasm. imidazoleglycerol-phosphate dehydratase (EC 4.2.1.19), encoded by HMPREF9712_RS12650.
- 2-Oxoglutarate + L-Histidinol phosphate <=> L-glutamate + 3-(Imidazol-4-yl)-2-oxopropyl phosphate in the cytoplasm. Histidinol-phosphate aminotransferase (EC 2.6.1.9), encoded by (HMPREF9712_RS14410 or HMPREF9712_RS12655) and unknown gene.
- H2O + L-Histidinol phosphate => L-Histidinol + phosphate in the cytoplasm. histidinol-phosphatase (EC 3.1.3.15), encoded by HMPREF9712_RS12650.
- L-Histidinol + NAD+ <=> H+ + L-Histidinal + NADH in the cytoplasm. L-histidinol:NAD+ oxidoreductase, encoded by HMPREF9712_RS12660.
- H2O + L-Histidinal + NAD+ => 2 H+ + L-histidine + NADH in the cytoplasm. L-histidinal:NAD+ oxidoreductase, encoded by HMPREF9712_RS12660.
- L-histidine => Ammonium + Urocanate in the cytoplasm. Histidase (EC 4.3.1.3), encoded by HMPREF9712_RS00635 or HMPREF9712_RS08920.
- H2O + Urocanate => 4-Imidazolone-5-propanoate in the cytoplasm. Urocanase (EC 4.2.1.49), encoded by HMPREF9712_RS15550.
- 4-Imidazolone-5-propanoate + H2O => N-Formimidoyl-L-glutamate + H+ in the cytoplasm. Imidazolonepropionase (EC 3.5.2.7), encoded by HMPREF9712_RS08740.
- N-Formimidoyl-L-glutamate + H2O + H+ => Formamide + L-glutamate in the cytoplasm. formimidoylglutamase (EC 3.5.3.8), encoded by HMPREF9712_RS08735.
- H2O + imidazole-4-acetaldehyde + NAD+ => 2 H+ + imidazol-4-ylacetate + NADH in the cytoplasm. Imidazole Acetaldeyde Dehydrogenase (EC 1.2.1.3), encoded by HMPREF9712_RS08000.
- H2O + Indole-3-acetamide => indole-3-acetate + Ammonium in the cytoplasm. iad[c] amidohydrolase (EC 3.5.1.4), encoded by HMPREF9712_RS14350.

Genes: HMPREF9712_RS12665, HMPREF9712_RS08735, HMPREF9712_RS00635, HMPREF9712_RS08920, HMPREF9712_RS12660, HMPREF9712_RS12650, HMPREF9712_RS14410, HMPREF9712_RS12655, HMPREF9712_RS12635, HMPREF9712_RS12645, HMPREF9712_RS08000, HMPREF9712_RS14350, HMPREF9712_RS08740, HMPREF9712_RS12630, HMPREF9712_RS12640, HMPREF9712_RS15550

Subsystem: Histidine metabolism